# Vancomycin resistance - Endozoicomonas sp. GU-1
KEGG pathway eng01502
Organism: Endozoicomonas sp. GU-1 (Prokaryotes > Bacteria > other Gammaproteobacteria > Endozoicomonas)
Genes are placed on KEGG's reference pathway by orthology. The organism may not use every step.
Only part of this genome's gene assignments is listed here.
Class: Human Diseases > Drug resistance: antimicrobial

Vancomycin (VCM) is a glycopeptide antibiotic agent that inhibits the synthesis of peptidolgycan in the production of bacterial cell walls. It is active in most Gram-positive bacteria and acts by binding to the D-Ala-D-Ala C-terminus of pentapeptide, thus blocking the addition of subunits to the peptidoglycan backbone. The resistance to VCM was first described among enterococci in the late 1980s in Europe. Subsequently, vancomycin-resistant enteococci (VRE) have been observed in many countries. The genes encoding resistance are carried on plasmids that can tranfer themselves from cell to cell and on tranponsons that can jump from plamids to the chromosome. Up to now, at least six resistance operon types are characterized, namely VanA, VanB, VanC, VanD, VanE and VanG. The VanA and VanB operons are detected on plasmids or in the chromosome, whereas the rest are found in the chromosome. In addition, Streptomyces, which is non-pathogenic, non-glycopeptide-producing actinomycete, also shows high-level resistance to VCM. In Streptomyces, novel genes (vanK and vanJ) are characterized with no counterparts found in the resistance clusters of pathogenic bacteria. The expression of vancomycin resistance pathway is induced by the VanS-VanR two component system, and D-Ala-D-Lac or D-Ala-D-Ser dipsipeptides are formed in place of D-Ala-D-Ala dipeptide. Thus, VCM cannot bind to pentadepsipeptide[D-Lac] or pentadepsipeptide[D-Ser]. The D-Ala-D-Lac variation shows high levels of resistance to VCM, especially in VanA type, wheras the D-Ala-D-Ser variation shows low levels of resistance. The modified pepidoglycan can interact with cross-linking enzymes (PBPs), thus cell wall is successfully formed.

Genes:
  mraY (O2T12_18090): phospho-N-acetylmuramoyl-pentapeptide-transferase [K01000; EC 2.7.8.13]
  alr (O2T12_25635): alanine racemase [K01775; EC 5.1.1.1]
  O2T12_08095: D-alanine--D-alanine ligase [K01921; EC 6.3.2.4]
  O2T12_18065: D-alanine--D-alanine ligase [K01921; EC 6.3.2.4]
  O2T12_18095: UDP-N-acetylmuramoyl-tripeptide--D-alanyl-D-alanine ligase [K01929; EC 6.3.2.10]
  murG (O2T12_18075): undecaprenyldiphospho-muramoylpentapeptide beta-N-acetylglucosaminyltransferase [K02563; EC 2.4.1.227]
  ddpX (O2T12_16875): D-alanyl-D-alanine dipeptidase [K08641; EC 3.4.13.22]
  ddpX (O2T12_16890): D-alanyl-D-alanine dipeptidase [K08641; EC 3.4.13.22]
